ModelinRefCondition_oaa_c (bgoli/cbmpy-dev): Oxidative Phosphorylation
Organism: an organism or community that the file does not name
16 reactions.
The model file names no subsystems; reactions are grouped by the subsystem or pathway that their identifiers have in BiGG, VMH, KEGG or MetaCyc, so a group may be only a fragment of its pathway.

- 3 ADP [cytosol] + 3 Phosphate [cytosol] + 14 H+ [periplasm] => 3 ATP [cytosol] + 11 H+ [cytosol] + 3 H2O [cytosol]. ATP synthase (four protons for one ATP) (periplasm) (EC 3.6.3.14), no gene assigned.
- 4 H+ [cytosol] + NADPH [cytosol] + Plastoquinone [thylakoid lumen] => NADP+ [cytosol] + 3 H+ [thylakoid lumen] + Plastoquinol [thylakoid lumen]. NAD(P)H dehydrogenase (plastoquinone-8 & 3 protons) (tilacoide), no gene assigned.
- NAD+ + NADPH => NADH + NADP+ in the cytosol. NAD transhydrogenase (EC 1.6.1.1, 1.6.1.2, 1.6.1.3), no gene assigned.
- H+ + NADPH + Oxidized thioredoxin => NADP+ + Reduced thioredoxin in the cytosol. thioredoxin reductase (NADPH) (EC 1.6.4.5, 1.8.1.9), no gene assigned.
- 4 H+ [cytosol] + NADH [cytosol] + Plastoquinone [thylakoid lumen] => NAD+ [cytosol] + 3 H+ [thylakoid lumen] + Plastoquinol [thylakoid lumen]. NAD(P)H dehydrogenase (plastoquinone-8 & 3 protons) (tilacoide), no gene assigned.
- Ubiquinone-8 [cytosol] + FADH2 [extracellular space] <=> Ubiquinol-8 [cytosol] + FAD [cytosol]. Succinate dehyrdogenase, no gene assigned.
- 3 ADP [cytosol] + 3 Phosphate [cytosol] + 14 H+ [thylakoid lumen] => 3 ATP [cytosol] + 11 H+ [cytosol] + 3 H2O [cytosol]. ATP synthetase(u), no gene assigned.
- H+ [cytosol] + NADH [cytosol] + Plastoquinone [thylakoid lumen] => NAD+ [cytosol] + Plastoquinol [thylakoid lumen]. NADH dehydrogenase 2 (plastoquinone-8) (tilacoide), no gene assigned.
- H+ + NADH + Ubiquinone-8 => NAD+ + Ubiquinol-8 in the cytosol. NADH dehydrogenase (ubiquinone-8 ), no gene assigned.
- 4 H+ [cytosol] + NADPH [cytosol] + Plastoquinone [periplasm] => NADP+ [cytosol] + 3 H+ [periplasm] + Plastoquinol [periplasm]. NAD(P)H dehydrogenase (plastoquinone-8 & 3 protons) (periplasm), no gene assigned.
- 2 H+ [cytosol] + Plastoquinol [periplasm] + 2 Ferricytochrome c6 [periplasm] => 4 H+ [periplasm] + Plastoquinone [periplasm] + 2 Ferrocytochrome c6 [periplasm]. cytochrome b6/f complex periplasm, no gene assigned.
- 4 H+ [cytosol] + 2 Ferrocytochrome c6 [periplasm] + 0.5 O2 [periplasm] => 2 H+ [periplasm] + 2 Ferricytochrome c6 [periplasm] + H2O [periplasm]. cytochrome c oxidase, synechocystis (2 protons), no gene assigned.
- 4 H+ [cytosol] + NADH [cytosol] + Plastoquinone [periplasm] => NAD+ [cytosol] + 3 H+ [periplasm] + Plastoquinol [periplasm]. NAD(P)H dehydrogenase (plastoquinone-8 & 3 protons) (periplasm), no gene assigned.
- Plastoquinol + 0.5 O2 => Plastoquinone + H2O in the periplasm. cytochrome oxidase bd (plastocianine-8_ 2 protons) (periplasm), no gene assigned.
- 2 H+ [cytosol] + 2 Plastocyanin(Cu2+) [periplasm] + Plastoquinol [periplasm] => 4 H+ [periplasm] + 2 Plastocyanin(Cu+) [periplasm] + Plastoquinone [periplasm]. cytochrome b6/f complex periplasm, no gene assigned.
- 4 H+ [cytosol] + 2 Plastocyanin(Cu+) [periplasm] + 0.5 O2 [periplasm] => 2 H+ [periplasm] + 2 Plastocyanin(Cu2+) [periplasm] + H2O [periplasm]. cytochrome c oxidase, synechocystis (2 protons periplasm), no gene assigned.